AGORA2 Eisenbergiella nov ERR2221109: Purine synthesis
Organism: Eisenbergiella nov ERR2221109
11 reactions and 12 genes.

reaction | equation | compartment | EC | gene rule | PMID
ADSL1r: adenylsuccinate lyase | N6-(1,2-Dicarboxyethyl)-AMP ⇌ AMP + Fumarate | cytosol | 4.3.2.2 | ERR2221109.contigs.RAST.CDS.6064 | -
ADSL2r: adenylosuccinate lyase | (S)-2-[5-Amino-1-(5-phospho-D-ribosyl)imidazole-4-carboxamido]succinate ⇌ 5-Amino-1-(5-Phospho-D-ribosyl)imidazole-4-carboxamide + Fumarate | cytosol | 4.3.2.2 | ERR2221109.contigs.RAST.CDS.6064 | -
AICART: Phosphoribosylaminoimidazolecarboxamide Formyltransferase | 10-Formyltetrahydrofolate + 5-Amino-1-(5-Phospho-D-ribosyl)imidazole-4-carboxamide ⇌ 5-Formamido-1-(5-phospho-D-ribosyl)imidazole-4-carboxamide + 5,6,7,8-Tetrahydrofolate | cytosol | 2.1.2.3 | ERR2221109.contigs.RAST.CDS.2028 and ERR2221109.contigs.RAST.CDS.2028 | -
IMPC: IMP Cyclohydrolase | H2O + IMP ⇌ 5-Formamido-1-(5-phospho-D-ribosyl)imidazole-4-carboxamide | cytosol | 2.1.2.3, 3.5.4.10 | ERR2221109.contigs.RAST.CDS.2028 and ERR2221109.contigs.RAST.CDS.2028 | -
GLUPRT: Glutamine Phosphoribosyldiphosphate Amidotransferase | L-glutamine + H2O + 5-Phospho-alpha-D-ribose 1-diphosphate → L-glutamate + Diphosphate + 5-Phospho-beta-D-ribosylamine | cytosol | 2.4.2.14 | ERR2221109.contigs.RAST.CDS.1851 or ERR2221109.contigs.RAST.CDS.1266 | -
PRAGS: phosphoribosylglycinamide synthetase | ATP + Glycine + 5-Phospho-beta-D-ribosylamine → ADP + N1-(5-Phospho-D-ribosyl)glycinamide + H+ + phosphate | cytosol | 6.3.4.13 | ERR2221109.contigs.RAST.CDS.1409 | -
GARFTi: phosphoribosylglycinamide formyltransferase, irreversible | 10-Formyltetrahydrofolate + N1-(5-Phospho-D-ribosyl)glycinamide → N2-Formyl-N1-(5-phospho-D-ribosyl)glycinamide + H+ + 5,6,7,8-Tetrahydrofolate | cytosol | 2.1.2.2 | ERR2221109.contigs.RAST.CDS.1410 | -
PRFGS: Phosphoribosylformylglycinamidine Synthase | ATP + N2-Formyl-N1-(5-phospho-D-ribosyl)glycinamide + L-glutamine + H2O → ADP + 2-(Formamido)-N1-(5-phospho-D-ribosyl)acetamidine + L-glutamate + H+ + phosphate | cytosol | 6.3.5.3 | ERR2221109.contigs.RAST.CDS.451 and unknown gene and ERR2221109.contigs.RAST.CDS.451 | -
PRAIS: phosphoribosylaminoimidazole synthase | ATP + 2-(Formamido)-N1-(5-phospho-D-ribosyl)acetamidine → ADP + 5-amino-1-(5-phospho-D-ribosyl)imidazole + 2 H+ + phosphate | cytosol | 6.3.3.1 | ERR2221109.contigs.RAST.CDS.3930 or ERR2221109.contigs.RAST.CDS.1411 | -
AIRC4: Phosphoribosylaminoimidazole carboxylase | 5-amino-1-(5-phospho-D-ribosyl)imidazole + ATP + Bicarbonate → 5-amino-1-(5-phospho-D-ribosyl)imidazole-4-carboxylate + ADP + H+ + phosphate | cytosol | 4.1.1.21 | ERR2221109.contigs.RAST.CDS.1412 and unknown gene | -
PRASCSi: phosphoribosylaminoimidazolesuccinocarboxamide synthase | 5-amino-1-(5-phospho-D-ribosyl)imidazole-4-carboxylate + L-aspartate + ATP → (S)-2-[5-Amino-1-(5-phospho-D-ribosyl)imidazole-4-carboxamido]succinate + ADP + H+ + phosphate | cytosol | 6.3.2.6 | ERR2221109.contigs.RAST.CDS.1856 or ERR2221109.contigs.RAST.CDS.2857 | -

Genes: ERR2221109.contigs.RAST.CDS.6064, ERR2221109.contigs.RAST.CDS.2028, ERR2221109.contigs.RAST.CDS.1412, ERR2221109.contigs.RAST.CDS.1410, ERR2221109.contigs.RAST.CDS.1851, ERR2221109.contigs.RAST.CDS.1266, ERR2221109.contigs.RAST.CDS.1409, ERR2221109.contigs.RAST.CDS.3930, ERR2221109.contigs.RAST.CDS.1411, ERR2221109.contigs.RAST.CDS.1856, ERR2221109.contigs.RAST.CDS.2857, ERR2221109.contigs.RAST.CDS.451